EMBL GEMs Yersinia enterocolitica subsp enterocolitica 8081: Methionine Metabolism
Organism: Yersinia enterocolitica subsp enterocolitica 8081
15 reactions and 19 genes.
The model file names no subsystems; reactions are grouped by the subsystem or pathway that their identifiers have in BiGG, VMH, KEGG or MetaCyc, so a group may be only a fragment of its pathway.

reaction | equation | compartment | EC | gene rule | PMID
Homoserine O-succinyltransferase | L-Homoserine + Succinyl-CoA -> Coenzyme A + O-Succinyl-L-homoserine | cytosol | 2.3.1.46 | YP_001008027.1 | -
O-succinylhomoserine lyase (L-cysteine) | L-Cysteine + O-Succinyl-L-homoserine -> L-Cystathionine + H+ + Succinate | cytosol | 2.5.1.48 | YP_001004505.1 | -
Cystathionine g lyase | L-Cystathionine + H2O -> 2-Oxobutanoate + L-Cysteine + Ammonium | cytosol | 4.4.1.1 | YP_001005776.1 | -
Cystathionine b-lyase | L-Cystathionine + H2O -> L-Homocysteine + Ammonium + Pyruvate | cytosol | 4.4.1.8 | YP_001006262.1 or YP_001007803.1 | -
Cystathionine beta synthase | L-Homocysteine + L-Serine -> L-Cystathionine + H2O | cytosol | 4.2.1.22 | YP_001005777.1 | -
Methionine synthase | 5-Methyltetrahydrofolate + L-Homocysteine -> H+ + L-Methionine + 5,6,7,8-Tetrahydrofolate | cytosol | 2.1.1.13 | YP_001004635.1 or YP_001008020.1 or YP_001008182.1 | -
Methionine adenosyltransferase | ATP + H2O + L-Methionine -> S-Adenosyl-L-methionine + Phosphate + Diphosphate | cytosol | 2.5.1.6 | YP_001007586.1 | -
Cytosine 5 methyltransferase | S-Adenosyl-L-methionine + Cytosine <-> S-Adenosyl-L-homocysteine + H+ + 5-Methylcytosine | cytosol | 2.1.1.37 | - | -
S-adenosylhomocysteine nucleosidase | S-Adenosyl-L-homocysteine + H2O -> Adenine + S-Ribosyl-L-homocysteine | cytosol | 3.2.2.9 | YP_001005083.1 | -
S-ribosylhomocysteine cleavage enzyme | S-Ribosyl-L-homocysteine -> 4,5-dihydroxy-2,3-pentanedione + L-Homocysteine | cytosol | 4.4.1.21 | YP_001005177.1 | -
4,5-dihydroxy-2,3-pentanedione cyclization (spontaneous) | 4,5-dihydroxy-2,3-pentanedione -> H2O + 4-hydroxy-5-methyl-3(2H)-furanone | cytosol | - | none (spontaneous) | -
METS | 5-Methyltetrahydrofolate + L-Homocysteine -> L-Methionine + 5,6,7,8-Tetrahydrofolate | cytosol | 2.1.1.13 | YP_001008020.1 | -
Methionine g lyase | H2O + L-Methionine -> 2-Oxobutanoate + Ammonium + Methanethiol | cytosol | 4.4.1.11 | YP_001007931.1 | -
L-methionine-S-oxide reductase | L-Methionine Sulfoxide + Reduced thioredoxin -> H2O + L-Methionine + Oxidized thioredoxin | cytosol | 1.8.4.14 | (YP_001004558.1 and YP_001004777.1) or (YP_001004558.1 and YP_001005752.1) or (YP_001004777.1 and YP_001005623.1) or (YP_001004777.1 and YP_001007419.1) or (YP_001005623.1 and YP_001005752.1) | -
L-methionine-R-sulfoxide reductase | L-methionine-R-sulfoxide + Reduced thioredoxin -> H2O + L-Methionine + Oxidized thioredoxin | cytosol | 1.8.4.14 | (YP_001004558.1 and YP_001006492.1) or (YP_001006492.1 and YP_001007419.1) | -